One subsystem of S_flexneri (behzadk/ParaGEM), a genome-scale metabolic model of an organism or community that the file does not name: 65 reactions and 51 genes.
The model file names no subsystems; reactions are grouped by the subsystem or pathway that their identifiers have in BiGG, VMH, KEGG or MetaCyc, so a group may be only a fragment of its pathway.

reaction | equation | compartment | EC | gene rule | PMID
4 aminobutyrate reversible transport in via proton symport | 4-Aminobutanoate [extracellular space] + H+ [extracellular space] <-> 4-Aminobutanoate [cytosol] + H+ [cytosol] | several | - | AAP18010_1 | -
Acetaldehyde reversible transport | Acetaldehyde [extracellular space] <-> Acetaldehyde [cytosol] | several | - | none (spontaneous) | -
N-acetyl-D-mannosamine transport via PTS | Phosphoenolpyruvate [cytosol] + N-Acetyl-D-mannosamine [extracellular space] -> N-Acetyl-D-mannosamine 6-phosphate [cytosol] + Pyruvate [cytosol] | several | - | AAP16905_1 and AAP16906_1 and AAP16907_1 and AAP17790_1 and AAP17791_1 | -
N-acetylneuraminate proton symport | N-Acetylneuraminate [extracellular space] + H+ [extracellular space] -> N-Acetylneuraminate [cytosol] + H+ [cytosol] | several | - | AAP18537_1 | -
Adenine transport in via proton symport | Adenine [extracellular space] + H+ [extracellular space] -> Adenine [cytosol] + H+ [cytosol] | several | - | AAP19052_1 | -
2 oxoglutarate reversible transport via symport | 2-Oxoglutarate [extracellular space] + H+ [extracellular space] <-> 2-Oxoglutarate [cytosol] + H+ [cytosol] | several | - | AAP17969_1 | -
L alanine reversible transport via proton symport | L-Alanine [extracellular space] + H+ [extracellular space] <-> L-Alanine [cytosol] + H+ [cytosol] | several | - | AAP19482_1 | -
ARGtiDF | L-Arginine [extracellular space] <-> L-Arginine [cytosol] | several | - | AAP15963_1 | -
Aspartate transport via proton symport (2 H) | L-Aspartate [extracellular space] + 2 H+ [extracellular space] -> L-Aspartate [cytosol] + 2 H+ [cytosol] | several | - | AAP19172_1 | -
L-asparate transport via proton symport (3 H) | L-Aspartate [extracellular space] + 3 H+ [extracellular space] -> L-Aspartate [cytosol] + 3 H+ [cytosol] | several | - | AAP18674_1 or AAP19496_1 | -
Benzoate transport (diffusion) | Benzoate [extracellular space] <-> Benzoate [cytosol] | several | - | none (spontaneous) | -
Lysine/Cadaverine antiporter | 1,5-Diaminopentane [cytosol] + H+ [extracellular space] + L-Lysine [extracellular space] -> H+ [cytosol] + L-Lysine [cytosol] + 1,5-Diaminopentane [extracellular space] | several | - | AAP19490_1 | -
LYStiDF | L-Lysine [extracellular space] <-> L-Lysine [cytosol] | several | - | AAP15963_1 | -
Choline transport via proton symport | Choline [extracellular space] + H+ [extracellular space] <-> Choline [cytosol] + H+ [cytosol] | several | - | - | -
CO2 transporter via diffusion | CO2 [extracellular space] <-> CO2 [cytosol] | several | - | none (spontaneous) | -
Carnitine/butyrobetaine antiporter | Gamma-butyrobetaine [cytosol] + L-Carnitine [extracellular space] -> L-Carnitine [cytosol] + Gamma-butyrobetaine [extracellular space] | several | - | AAP15584_1 | -
Deoxyadenosine transport in via proton symport | Deoxyadenosine [extracellular space] + H+ [extracellular space] -> Deoxyadenosine [cytosol] + H+ [cytosol] | several | - | AAP17582_1 or AAP17778_1 or AAP18266_1 | -
Deoxycytidine transport in via proton symport | Deoxycytidine [extracellular space] + H+ [extracellular space] -> Deoxycytidine [cytosol] + H+ [cytosol] | several | - | AAP17582_1 or AAP17778_1 or AAP18266_1 | -
Deoxyguanosine transport in via proton symport | Deoxyguanosine [extracellular space] + H+ [extracellular space] -> Deoxyguanosine [cytosol] + H+ [cytosol] | several | - | AAP18266_1 | -
Deoxyinosine transport in via proton symport | Deoxyinosine [extracellular space] + H+ [extracellular space] -> Deoxyinosine [cytosol] + H+ [cytosol] | several | - | AAP18266_1 | -
D lactate transport via proton symport | H+ [extracellular space] + D-Lactate [extracellular space] <-> H+ [cytosol] + D-Lactate [cytosol] | several | - | AAP18306_1 or AAP19103_1 | -
Deoxyuridine transport in via proton symport | Deoxyuridine [extracellular space] + H+ [extracellular space] -> Deoxyuridine [cytosol] + H+ [cytosol] | several | - | AAP17582_1 or AAP17778_1 or AAP18266_1 | -
Formate transport via diffusion | Formate [extracellular space] <-> Formate [cytosol] | several | - | AAP16416_1 | -
Fructose transport via PEP:Pyr PTS (f6p generating) | Phosphoenolpyruvate [cytosol] + D-Fructose [extracellular space] -> D-Fructose 6-phosphate [cytosol] + Pyruvate [cytosol] | several | - | AAP16905_1 and AAP16906_1 and AAP16907_1 and AAP17790_1 and AAP17791_1 | -
L-fucose transport via proton symport | L-Fucose [extracellular space] + H+ [extracellular space] <-> L-Fucose [cytosol] + H+ [cytosol] | several | - | AAP18128_1 | -
Fumarate transport via proton symport (2 H) | Fumarate [extracellular space] + 2 H+ [extracellular space] -> Fumarate [cytosol] + 2 H+ [cytosol] | several | - | AAP19172_1 | -
Fumarate transport via proton symport (3 H) | Fumarate [extracellular space] + 3 H+ [extracellular space] -> Fumarate [cytosol] + 3 H+ [cytosol] | several | - | AAP16166_1 or AAP18674_1 or AAP19496_1 | -
D-glucose transport in via proton symport | D-Glucose [extracellular space] + H+ [extracellular space] -> D-Glucose [cytosol] + H+ [cytosol] | several | - | AAP18240_1 | -
Glyceraldehyde facilitated diffusion | D-Glyceraldehyde [extracellular space] <-> D-Glyceraldehyde [cytosol] | several | - | AAP18762_1 | -
Glycolate transport via proton symport, reversible | Glycolate [extracellular space] + H+ [extracellular space] <-> Glycolate [cytosol] + H+ [cytosol] | several | - | AAP18306_1 or AAP19103_1 | -
Glycerol transport via channel | Glycerol [cytosol] <-> Glycerol [extracellular space] | several | - | AAP18762_1 | -
Glycine reversible transport via proton symport | Glycine [extracellular space] + H+ [extracellular space] <-> Glycine [cytosol] + H+ [cytosol] | several | - | AAP19482_1 | -
Guanosine transport in via proton symport | Guanosine [extracellular space] + H+ [extracellular space] -> Guanosine [cytosol] + H+ [cytosol] | several | - | AAP18266_1 | -
Guanine reversible transport via proton symport | Guanine [extracellular space] + H+ [extracellular space] -> Guanine [cytosol] + H+ [cytosol] | several | - | AAP19052_1 | -
H2O transport via diffusion | H2O [extracellular space] <-> H2O [cytosol] | several | - | AAP16338_1 (can also be spontaneous) | -
H2St | Hydrogen sulfide [extracellular space] <-> Hydrogen sulfide [cytosol] | several | - | none (spontaneous) | -
Indole transport via proton symport, reversible | H+ [extracellular space] + Indole [extracellular space] <-> H+ [cytosol] + Indole [cytosol] | several | - | AAP18483_1 | -
Potassium reversible transport  via proton symport | H+ [extracellular space] + Potassium [extracellular space] -> H+ [cytosol] + Potassium [cytosol] | several | - | AAP18838_1 | -
Lactose transport via proton symport | H+ [extracellular space] + Lactose [extracellular space] <-> H+ [cytosol] + Lactose [cytosol] | several | - | - | -
L lactate reversible transport via proton symport | H+ [extracellular space] + L-Lactate [extracellular space] <-> H+ [cytosol] + L-Lactate [cytosol] | several | - | AAP18306_1 or AAP19103_1 | -
L lysine reversible transport via proton symport | H+ [extracellular space] + L-Lysine [extracellular space] -> H+ [cytosol] + L-Lysine [cytosol] | several | - | AAP17577_1 | -
Malate transport via proton symport (2 H) | 2 H+ [extracellular space] + L-Malate [extracellular space] -> 2 H+ [cytosol] + L-Malate [cytosol] | several | - | AAP19172_1 | -
Malate transport via proton symport (3 H) | 3 H+ [extracellular space] + L-Malate [extracellular space] -> 3 H+ [cytosol] + L-Malate [cytosol] | several | - | AAP18674_1 or AAP19496_1 | -
Maltopentaose transport via ABC system | ATP [cytosol] + H2O [cytosol] + Maltopentaose [extracellular space] -> ADP [cytosol] + H+ [cytosol] + Maltopentaose [cytosol] + Phosphate [cytosol] | several | - | AAP18605_1 and AAP18606_1 and AAP18607_1 and AAP18608_1 and AAP18609_1 | -
Maltotetraose transport via ABC system | ATP [cytosol] + H2O [cytosol] + Maltotetraose [extracellular space] -> ADP [cytosol] + H+ [cytosol] + Maltotetraose [cytosol] + Phosphate [cytosol] | several | 3.6.3 | AAP18605_1 and AAP18606_1 and AAP18607_1 and AAP18608_1 and AAP18609_1 | -
Mannose-6-phosphate transport via phosphate antiport | 2 Phosphate [cytosol] + D-Mannose 6-phosphate [extracellular space] -> D-Mannose 6-phosphate [cytosol] + 2 Phosphate [extracellular space] | several | - | AAP18961_1 | -
Melibiose transport in via symport | H+ [extracellular space] + Melibiose [extracellular space] -> H+ [cytosol] + Melibiose [cytosol] | several | - | AAP18671_1 | -
Sodium proton antiporter  HNA is 11 | Sodium [cytosol] + H+ [extracellular space] -> H+ [cytosol] + Sodium [extracellular space] | several | - | AAP16687_1 or AAP16718_1 or AAP18637_1 | -
Sodium proton antiporter (H:NA is 1.5) | 2 Sodium [cytosol] + 3 H+ [extracellular space] -> 3 H+ [cytosol] + 2 Sodium [extracellular space] | several | - | AAP16681_1 | -
Ammonia reversible transport | Ammonium [extracellular space] <-> Ammonium [cytosol] | several | - | AAP15929_1 (can also be spontaneous) | -
NMN permease | NMN [extracellular space] -> NMN [cytosol] | several | - | AAP16070_1 | -
O2 transport  diffusion | O2 [extracellular space] <-> O2 [cytosol] | several | - | none (spontaneous) | -
Phosphate reversible transport via symport | H+ [extracellular space] + Phosphate [extracellular space] <-> H+ [cytosol] + Phosphate [cytosol] | several | - | AAP18323_1 or AAP19205_1 | -
Pantothenate sodium symporter | Sodium [extracellular space] + (R)-Pantothenate [extracellular space] <-> Sodium [cytosol] + (R)-Pantothenate [cytosol] | several | - | AAP18571_1 | -
L proline reversible transport via proton symport | H+ [extracellular space] + L-Proline [extracellular space] <-> H+ [cytosol] + L-Proline [cytosol] | several | - | AAP15875_1 or AAP18662_1 | -
Putrescine transport in via proton symport, reversible | H+ [extracellular space] + Putrescine [extracellular space] -> H+ [cytosol] + Putrescine [cytosol] | several | - | AAP16113_1 | -
Putrescine/ornithine antiporter | Ornithine [cytosol] + Putrescine [extracellular space] <-> Putrescine [cytosol] + Ornithine [extracellular space] | several | - | AAP16113_1 | -
Ornithine transport via diffusion | Ornithine [extracellular space] <-> Ornithine [cytosol] | several | - | AAP15963_1 | -
L-serine via sodium symport | Sodium [extracellular space] + L-Serine [extracellular space] -> Sodium [cytosol] + L-Serine [cytosol] | several | - | AAP18414_1 | -
SO4t4 2 | 2 Sodium [extracellular space] + Sulfate [extracellular space] -> 2 Sodium [cytosol] + Sulfate [cytosol] | several | - | AAP17699_1 | -
Succinate transport via proton symport (2 H) | 2 H+ [extracellular space] + Succinate [extracellular space] -> 2 H+ [cytosol] + Succinate [cytosol] | several | - | AAP19172_1 | -
Succintate transport via proton symport (3 H) | 3 H+ [extracellular space] + Succinate [extracellular space] -> 3 H+ [cytosol] + Succinate [cytosol] | several | - | AAP18674_1 or AAP19496_1 | -
L-threonine  via sodium symport | Sodium [extracellular space] + L-Threonine [extracellular space] -> Sodium [cytosol] + L-Threonine [cytosol] | several | - | AAP18414_1 | -
Urea transport via facilitate diffusion | Urea [extracellular space] <-> Urea [cytosol] | several | - | AAP18762_1 | -
Uridine transport in via proton symport | H+ [extracellular space] + Uridine [extracellular space] -> H+ [cytosol] + Uridine [cytosol] | several | - | AAP17582_1 or AAP17778_1 or AAP18266_1 | -

Subsystem: Transport, extracellular